Fatty acid biosynthesis in Escherichia coli DEC4C
Subsystem of AGORA2 Escherichia coli DEC4C, a genome-scale metabolic model of Escherichia coli DEC4C, version 2.01. It holds 3 reactions and 2 genes.

reaction | equation | compartment | EC | gene rule | PMID
3-Hydroxy-OPC4-CoA :NAD+ Oxidoreductase | 3-Hydroxy-OPC4-CoA + Nicotinamide adenine dinucleotide <=> 3-Oxo-OPC4-CoA + proton + Nicotinamide adenine dinucleotide - reduced | cytosol | - | BC28_RS04350 or BC28_RS11585 | -
3-Hydroxy-OPC6-CoA:NAD+ Oxidoreductase | 3-Hydroxy-OPC6-CoA + Nicotinamide adenine dinucleotide <=> 3-Oxo-OPC6-CoA + proton + Nicotinamide adenine dinucleotide - reduced | cytosol | - | BC28_RS04350 or BC28_RS11585 | -
3-Hydroxy-OPC8-CoA:NAD+ Oxidoreductase | 3-Hydroxy-OPC8-CoA + Nicotinamide adenine dinucleotide <=> 3-Oxo-OPC8-CoA + proton + Nicotinamide adenine dinucleotide - reduced | cytosol | - | BC28_RS11585 or BC28_RS04350 | -